One subsystem of gapfilled_cpd15533_c0 (C-CoMP-STC/GEM-mit1002), a genome-scale metabolic model of an organism or community that the file does not name: 10 reactions and 2 genes.
The model file names no subsystems; reactions are grouped by the subsystem or pathway that their identifiers have in BiGG, VMH, KEGG or MetaCyc, so a group may be only a fragment of its pathway.

reaction | equation | compartment | EC | gene rule | PMID
L-Lysine 2,3-aminomutase | L-Lysine <-> L-beta-Lysine | cytosol | 5.4.3.2 | 661 | -
Butanoyl-CoA:(acceptor) 2,3-oxidoreductase | NADH + H+ + Crotonyl-CoA -> NAD + Butyryl-CoA | cytosol | 1.3.1.44, 1.3.8.1 | 3377 | -
Butanoyl-CoA:acetoacetate CoA-transferase | Butyryl-CoA + Acetoacetate <-> Butyrate + Acetoacetyl-CoA | cytosol | 2.8.3.9 | - | -
6-Amino-2-oxohexanoate cyclation | 2-Oxo-6-aminocaproate -> H2O + H+ + delta1-Piperideine-2-carboxylate | cytosol | - | - | -
5-Aminopentanamide amidohydrolase | H2O + 5-Aminopentanamide -> NH3 + 5-Aminopentanoate | cytosol | 3.5.1.30 | - | -
5-Aminopentanoate:2-oxoglutarate aminotransferase | 2-Oxoglutarate + 5-Aminopentanoate <-> L-Glutamate + 5-Oxopentanoate | cytosol | 2.6.1.48 | - | -
glutarate-semialdehyde:NAD+ oxidoreductase | H2O + NAD + 5-Oxopentanoate <-> NADH + 2 H+ + Glutarate | cytosol | 1.2.1.20 | - | -
L-Pipecolate:oxygen 1,6-oxidoreductase | O2 + L-Pipecolate -> H2O2 + H+ + delta1-Piperideine-6-L-carboxylate | cytosol | 1.5.3.7 | - | -
lysine racemase | L-Lysine <-> D-Lysine | cytosol | 5.1.1.5, 5.1.1.9 | - | -
L-lysine carboxy-lyase (cadaverine-forming) | L-Lysine + H+ -> CO2 + Cadaverine | cytosol | 4.1.1.18 | - | -

Subsystem: Lysine degradation